Ascorbate and aldarate metabolism in Comamonas testosteroni (strain CNB-2)
Subsystem of Path2Models BMID000000141217, a genome-scale metabolic model of Comamonas testosteroni (strain CNB-2). It holds 9 reactions and 14 genes.
The model assigns no subsystems; reactions are grouped by the KEGG pathway of their KEGG reaction, so a group may be only a fragment of its pathway. Arrows are two-way because the pipeline did not curate directions.

- ascorbate + Protein N(pi)-phospho-L-histidine ⇌ Protein histidine + L-ascorbate-6-phosphate in the intracellular. R07671 (EC 2.7.1.69), encoded by CtCNB1_0322.
- H2O + 5-dehydro-4-deoxy-D-glucarate(2-) ⇌ D-glucarate in the intracellular. D-Glucarate hydro-lyase (EC 4.2.1.40), encoded by CtCNB1_0239 or CtCNB1_0245.
- H2O + 2-dehydro-3-deoxy-D-glucarate(2-) ⇌ D-glucarate in the intracellular. D-glucarate hydro-lyase (EC 4.2.1.40), encoded by CtCNB1_0239 or CtCNB1_0245.
- 3 H(+) + NADH(2-) + D-glucarate ⇌ D-glucurono-6,3-lactone + 2 H2O + NAD(+) in the intracellular. D-Glucuronolactone:NAD+ oxidoreductase (EC 1.2.1.3), encoded by CtCNB1_0198 or CtCNB1_0246 or CtCNB1_1925 or CtCNB1_2792 or CtCNB1_3907.
- H2O + UDP-D-glucose(2-) + 2 NAD(+) ⇌ 3 H(+) + 2 NADH(2-) + UDP-alpha-D-glucuronate(3-) in the intracellular. UDP-glucose:NAD+ 6-oxidoreductase (EC 1.1.1.22), encoded by CtCNB1_0107 or CtCNB1_2758.
- H(+) + NADH(2-) + L-galactono-1,4-lactone ⇌ L-galactopyranose + NAD(+) in the intracellular. L-galactose:NAD+ 1-oxidoreductase (EC 1.1.1.122, 1.1.1.316), encoded by CtCNB1_3081 or CtCNB1_3104.
- H2O + 5-dehydro-4-deoxy-D-glucarate(2-) ⇌ D-galactarate in the intracellular. galactarate hydro-lyase (5-dehydro-4-deoxy-D-glucarate-forming) (EC 4.2.1.42), encoded by CtCNB1_0237.
- H(+) + 5-dehydro-4-deoxy-D-glucarate(2-) ⇌ CO(2) + H2O + 2,5-dioxopentanoate in the intracellular. 5-Dehydro-4-deoxy-D-glucarate hydro-lyase (decarboxylating) (EC 4.2.1.41), encoded by CtCNB1_0242.
- H2O + NADP(+) + 2,5-dioxopentanoate ⇌ 2 H(+) + 2-oxoglutarate + NADPH in the intracellular. 2,5-dioxopentanoate:NADP+ 5-oxidoreductase (EC 1.2.1.-, 1.2.1.26, 1.2.1.3), encoded by CtCNB1_0198 or CtCNB1_0246 or CtCNB1_1925 or CtCNB1_2792 or CtCNB1_3907.

Genes: CtCNB1_0107, CtCNB1_2758, CtCNB1_0198, CtCNB1_0246, CtCNB1_1925, CtCNB1_2792, CtCNB1_3907, CtCNB1_0322, CtCNB1_3081, CtCNB1_3104, CtCNB1_0239, CtCNB1_0245, CtCNB1_0237, CtCNB1_0242